Nitrogen metabolism in Arabidopsis thaliana
Subsystem of ArabidopsisJuvenileLeafModel (emilpaulitz/PCM), a genome-scale metabolic model of Arabidopsis thaliana. It holds 10 reactions and 17 genes.

1. Carbonate dehydratase, EC 4.2.1.1
   H2O + CO2 <-> H2CO3  (cytoplasm)
   Genes: GAMMA CA3 [AT5G66510] or GAMMA CA2 [AT1G47260] or GAMMA CA1 [AT1G19580] or ACA8 [AT5G56330] or CA2 [AT5G14740] or BCA5 [AT4G33580] or CA1 [AT3G01500] or ACA1 [AT3G52720] or BCA4 [AT1G70410] or BCA3 [AT1G23730] or BCA6 [AT1G58180]

2. Carbonate dehydratase, EC 4.2.1.1
   H2O + CO2 <-> H2CO3  (mitochondrion)
   Genes: GAMMA CA3 [AT5G66510] or GAMMA CA2 [AT1G47260] or GAMMA CA1 [AT1G19580] or ACA8 [AT5G56330] or CA2 [AT5G14740] or BCA5 [AT4G33580] or CA1 [AT3G01500] or ACA1 [AT3G52720] or BCA4 [AT1G70410] or BCA3 [AT1G23730] or BCA6 [AT1G58180]

3. nitrate reductase (NADH), EC 1.7.1.1
   NADH + H+ + NO3- -> nitrite + H2O + NAD+  (cytoplasm)
   Genes: NIA1 [AT1G77760] or NIA2 [AT1G37130]

4. Carbonate dehydratase, EC 4.2.1.1
   H2O + CO2 <-> H2CO3  (plastid)
   Genes: GAMMA CA3 [AT5G66510] or GAMMA CA2 [AT1G47260] or GAMMA CA1 [AT1G19580] or ACA8 [AT5G56330] or CA2 [AT5G14740] or BCA5 [AT4G33580] or CA1 [AT3G01500] or ACA1 [AT3G52720] or BCA4 [AT1G70410] or BCA3 [AT1G23730] or BCA6 [AT1G58180]

5. glycine synthase
   NADH + ammonia + H+ + 5,10-methylene-THF + CO2 -> NAD+ + tetrahydrofolate + glycine  (mitochondrion)
   Genes: AT2G35120

6. Cyanate lyase, EC 4.2.1.104
   HCO3- + cyanate <-> carbamate + CO2  (endoplasmic_reticulum)
   Genes: CYN [AT3G23490]

7. Ferredoxin--nitrite reductase, EC 1.7.7.1
   7 H+ + 6 reduced ferredoxin + nitrite -> 6 an oxidized ferredoxin + 2 H2O + ammonia  (plastid)
   Genes: NIR1 [AT2G15620]

8. Ferredoxin--nitrite reductase, EC 1.7.7.1
   6 reduced ferredoxin + nitrite + 7 H+ -> ammonia + 2 H2O + 6 an oxidized ferredoxin  (mitochondrion)
   Genes: NIR1 [AT2G15620]

9. Cyanate lyase, EC 4.2.1.104
   cyanate + HCO3- <-> CO2 + carbamate  (vacuole)
   Genes: CYN [AT3G23490]

10. Glutamate synthase (ferredoxin), EC 1.4.7.1
   L-glutamine + alpha-ketoglutarate + 2 H+ + 2 reduced ferredoxin -> 2 an oxidized ferredoxin + 2 L-glutamate  (plastid)
   Genes: GLU1 [AT5G04140]